SRR9220547.asm1 (Gibbons-Lab/2021_microbiome_course_data): Cofactor and Prosthetic Group Biosynthesis
Organism: an organism or community that the file does not name
94 reactions and 77 genes.
The model file names no subsystems; reactions are grouped by the subsystem or pathway that their identifiers have in BiGG, VMH, KEGG or MetaCyc, so a group may be only a fragment of its pathway.

1. P-aminobenzoyl-glutamate hydrolase
   4-aminobenzoyl-glutamate + H2O <-> 4-Aminobenzoate + L-Glutamate  (cytosol)
   Genes: k141_1438_4 and k141_208_3

2. Dihydrofolate synthase, EC 6.3.2.12, 6.3.2.17
   ATP + Dihydropteroate + L-Glutamate -> ADP + 7,8-Dihydrofolate + H+ + Phosphate  (cytosol)
   Genes: k141_308_2

3. Dihydrofolate reductase, EC 1.5.1.3
   7,8-Dihydrofolate + H+ + NADPH <-> NADP+ + 5,6,7,8-Tetrahydrofolate  (cytosol)
   Genes: k141_309_63 or k141_309_64 or k141_460_15 or k141_653_10

4. Glutamyl-tRNA synthetase, EC 6.1.1.17, 6.1.1.24
   ATP + L-Glutamate + TRNA (Glu) -> AMP + L-Glutamyl-tRNA(Glu) + Diphosphate  (cytosol)
   Genes: k141_508_6

5. Glutamyl-tRNA reductase, EC 1.2.1.70
   L-Glutamyl-tRNA(Glu) + H+ + NADPH -> L-Glutamate 1-semialdehyde + NADP+ + TRNA (Glu)  (cytosol)

6. GSEALD
   L-Glutamate 1-semialdehyde + H2O + NADP+ -> L-Glutamate + 2 H+ + NADPH  (cytosol)

7. Pyridoxal 5-phosphate synthase, EC 4.3.3.6
   Glyceraldehyde 3-phosphate + L-Glutamine + D-Ribulose 5-phosphate <-> L-Glutamate + 3 H2O + H+ + Phosphate + Pyridoxal 5'-phosphate  (cytosol)

8. D-alanine transaminase
   D-Alanine + Pyridoxal 5'-phosphate -> Pyridoxamine 5'-phosphate + Pyruvate  (cytosol)
   Genes: k141_1321_58

9. Hypothetical enyme, EC 3.1.3.74
   H2O + Pyridoxamine 5'-phosphate -> Phosphate + Pyridoxamine  (cytosol)
   Genes: k141_1235_8

10. Pyridoxamine kinase, EC 2.7.1.35
   ATP + Pyridoxamine -> ADP + H+ + Pyridoxamine 5'-phosphate  (cytosol)
   Genes: k141_309_137

11. 1-deoxy-D-xylulose 5-phosphate synthase, EC 2.2.1.7
   Glyceraldehyde 3-phosphate + H+ + Pyruvate -> CO2 + 1-deoxy-D-xylulose 5-phosphate  (cytosol)
   Genes: k141_668_69

12. 1-deoxy-D-xylulose reductoisomerase, EC 1.1.1.267
   1-deoxy-D-xylulose 5-phosphate + H+ + NADPH -> 2-C-methyl-D-erythritol 4-phosphate + NADP+  (cytosol)

13. Thiazole phosphate synthesis
   ATP + L-Cysteine + 1-deoxy-D-xylulose 5-phosphate + L-Tyrosine -> 4-Hydroxy-benzyl alcohol + 4-Methyl-5-(2-phosphoethyl)-thiazole + L-Alanine + AMP + CO2 + H2O + H+ + Diphosphate  (cytosol)
   Genes: k141_1321_20 or k141_1321_79 or (k141_108_14 and k141_1321_20) or (k141_108_14 and k141_303_14)

14. Thiamine-phosphate diphosphorylase, EC 2.5.1.3
   2-Methyl-4-amino-5-hydroxymethylpyrimidine diphosphate + 4-Methyl-5-(2-phosphoethyl)-thiazole + H+ -> Diphosphate + Thiamin monophosphate  (cytosol)
   Genes: k141_309_137

15. Alanine transaminase
   L-Alanine + Pyridoxal 5'-phosphate -> Pyridoxamine 5'-phosphate + Pyruvate  (cytosol)
   Genes: k141_1321_58

16. Pyridoxal 5-phosphate phosphatase, EC 3.1.3.74
   H2O + Pyridoxal 5'-phosphate -> Phosphate + Pyridoxal  (cytosol)
   Genes: k141_1235_8 or k141_1552_49 or k141_453_3 or k141_477_79 or k141_684_5

17. Pyridoxal kinase, EC 2.7.1.35
   ATP + Pyridoxal -> ADP + H+ + Pyridoxal 5'-phosphate  (cytosol)
   Genes: k141_309_137

18. 4-Hydroxy-L-threonine kinase, EC 2.7.1
   4-Hydroxy-L-threonine + ATP -> ADP + H+ + O-Phospho-4-hydroxy-L-threonine  (cytosol)
   Genes: k141_473_30

19. 5'-deoxyadenosine nuclosidase
   5'-Deoxyadenosine + H2O -> 5'-deoxyribose + Adenine  (cytosol)
   Genes: k141_1321_14

20. 4-amino-4-deoxychorismate synthase, EC 2.6.1.85
   Chorismate + L-Glutamine -> 4-amino-4-deoxychorismate + L-Glutamate  (cytosol)
   Genes: k141_763_23 or k141_763_24 or k141_775_4 or (k141_763_23 and k141_763_24)

21. 4-aminobenzoate synthase, EC 4.1.3.38
   4-amino-4-deoxychorismate -> 4-Aminobenzoate + H+ + Pyruvate  (cytosol)
   Genes: k141_369_20 or k141_763_23

22. 5-amino-6-(5-phosphoribosylamino)uracil reductase, EC 1.1.1.193
   5-Amino-6-(5'-phosphoribosylamino)uracil + H+ + NADPH -> 5-Amino-6-(5'-phosphoribitylamino)uracil + NADP+  (cytosol)
   Genes: k141_1235_11

23. Pyrimidine phosphatase, EC 3.1.3.-, 3.1.3.104
   5-Amino-6-(5'-phosphoribitylamino)uracil + H2O -> 4-(1-D-Ribitylamino)-5-aminouracil + Phosphate  (cytosol)
   Genes: k141_477_79

24. Riboflavin synthase, EC 2.5.1.78, 2.5.1.9
   4-(1-D-Ribitylamino)-5-aminouracil + 3,4-dihydroxy-2-butanone 4-phosphate -> 6,7-Dimethyl-8-(1-D-ribityl)lumazine + 2 H2O + Phosphate  (cytosol)

25. Riboflavin synthase, EC 2.5.1.9
   2 6,7-Dimethyl-8-(1-D-ribityl)lumazine -> 4-(1-D-Ribitylamino)-5-aminouracil + Riboflavin C17H20N4O6  (cytosol)

26. Flavin reductase, EC 1.5.1.30, 1.5.1.41
   H+ + NADPH + Riboflavin C17H20N4O6 -> NADP+ + Reduced riboflavin  (cytosol)
   Genes: k141_407_3

27. Riboflavin kinase, EC 2.7.1.26
   ATP + Riboflavin C17H20N4O6 -> ADP + FMN C17H19N4O9P + H+  (cytosol)
   Genes: k141_34_2 or k141_460_16

28. FMN adenylyltransferase, EC 2.7.7.2
   ATP + FMN C17H19N4O9P + H+ -> FAD + Diphosphate  (cytosol)
   Genes: k141_34_2 or k141_460_16

29. FMN reductase, EC 1.5.1.-, 1.5.1.36, 1.5.1.39, 1.5.1.41, 1.5.1.42
   FMN C17H19N4O9P + H+ + NADH -> Reduced FMN + NAD+  (cytosol)
   Genes: k141_763_9

30. Aspartate 1-decarboxylase, EC 4.1.1.11, 4.1.1.15
   L-Aspartate + H+ -> Beta-Alanine + CO2  (cytosol)
   Genes: k141_483_50

31. Pantothenate synthase, EC 6.3.2.1
   Beta-Alanine + ATP + (R)-Pantoate -> AMP + H+ + (R)-Pantothenate + Diphosphate  (cytosol)
   Genes: k141_309_78

32. Pantothenate kinase, EC 2.7.1.33
   ATP + (R)-Pantothenate -> D-4'-Phosphopantothenate + ADP + H+  (cytosol)
   Genes: k141_109_26

33. Phosphopantothenate-cysteine ligase, EC 6.3.2.5
   D-4'-Phosphopantothenate + CTP + L-Cysteine -> N-((R)-4-Phosphopantothenoyl)-L-cysteine + CMP + H+ + Diphosphate  (cytosol)
   Genes: k141_684_22

34. Phosphopantothenoylcysteine decarboxylase, EC 4.1.1.36
   N-((R)-4-Phosphopantothenoyl)-L-cysteine + H+ -> CO2 + Pantetheine 4'-phosphate  (cytosol)
   Genes: k141_684_22

35. Pantetheine-phosphate adenylyltransferase, EC 2.7.7.3
   ATP + H+ + Pantetheine 4'-phosphate -> Dephospho-CoA + Diphosphate  (cytosol)
   Genes: k141_775_37

36. Dephospho-CoA kinase, EC 2.7.1.24
   ATP + Dephospho-CoA -> ADP + CoA + H+  (cytosol)
   Genes: k141_816_49

37. L-aspartate oxidase
   L-Aspartate + Ubiquinone-8 -> H+ + Iminoaspartate + Ubiquinol-8  (cytosol)
   Genes: k141_1235_16

38. Quinolinate synthase, EC 2.5.1.72
   Dihydroxyacetone phosphate + Iminoaspartate -> 2 H2O + Phosphate + Quinolinate  (cytosol)
   Genes: k141_1235_14

39. Nicotinate-nucleotide diphosphorylase (carboxylating), EC 2.4.2.19
   2 H+ + 5-Phospho-alpha-D-ribose 1-diphosphate + Quinolinate -> CO2 + Nicotinate D-ribonucleotide + Diphosphate  (cytosol)
   Genes: k141_1235_15

40. L-aspartate oxidase
   L-Aspartate + Menaquinone 8 -> H+ + Iminoaspartate + Menaquinol 8  (cytosol)
   Genes: k141_1235_16

41. L-aspartate oxidase, EC 1.5.99
   L-Aspartate + Fumarate -> H+ + Iminoaspartate + Succinate  (cytosol)
   Genes: k141_1235_16 or k141_1235_17

42. L-aspartate oxidase, EC 1.4.3.16
   L-Aspartate + O2 -> Hydrogen peroxide + H+ + Iminoaspartate  (cytosol)
   Genes: k141_1235_16

43. 4-(cytidine 5'-diphospho)-2-C-methyl-D-erythritol kinase, EC 2.7.1.148
   4-(cytidine 5'-diphospho)-2-C-methyl-D-erythritol + ATP -> 2-phospho-4-(cytidine 5'-diphospho)-2-C-methyl-D-erythritol + ADP + H+  (cytosol)
   Genes: k141_473_30

44. 2-C-methyl-D-erythritol 2,4-cyclodiphosphate synthase, EC 4.6.1.12
   2-phospho-4-(cytidine 5'-diphospho)-2-C-methyl-D-erythritol -> 2-C-methyl-D-erythritol 2,4-cyclodiphosphate + CMP  (cytosol)

45. 3,4-Dihydroxy-2-butanone-4-phosphate synthase, EC 4.1.99.12
   D-Ribulose 5-phosphate -> 3,4-dihydroxy-2-butanone 4-phosphate + Formate  (cytosol)

46. 1-hydroxy-2-methyl-2-(E)-butenyl 4-diphosphate reductase (dmpp), EC 1.17.1.2
   1-hydroxy-2-methyl-2-(E)-butenyl 4-diphosphate + H+ + NADH -> Dimethylallyl diphosphate + H2O + NAD+  (cytosol)
   Genes: k141_309_77

47. Dimethylallyltranstransferase, EC 2.5.1.1
   Dimethylallyl diphosphate + Isopentenyl diphosphate -> Geranyl diphosphate + Diphosphate  (cytosol)
   Genes: k141_1097_36 or k141_1426_19

48. Geranyltranstransferase, EC 2.5.1.10
   Geranyl diphosphate + Isopentenyl diphosphate -> Farnesyl diphosphate + Diphosphate  (cytosol)
   Genes: k141_1097_36 or k141_1426_19 or k141_460_28

49. Octaprenyl pyrophosphate synthase, EC 2.5.1.90
   Farnesyl diphosphate + 5 Isopentenyl diphosphate -> All-trans-Octaprenyl diphosphate + 5 Diphosphate  (cytosol)
   Genes: k141_1426_19

50. 1,4-dihydroxy-2-naphthoate octaprenyltransferase, EC 2.5.1.74
   1,4-Dihydroxy-2-naphthoate + H+ + All-trans-Octaprenyl diphosphate -> 2-Demethylmenaquinol 8 + CO2 + Diphosphate  (cytosol)
   Genes: k141_483_68

51. Hydroxybenzoate octaprenyltransferase, EC 2.5.1.39
   4-Hydroxybenzoate + All-trans-Octaprenyl diphosphate -> 3-Octaprenyl-4-hydroxybenzoate + Diphosphate  (cytosol)

52. Octaprenyl-hydroxybenzoate decarboxylase, EC 4.1.1.98
   3-Octaprenyl-4-hydroxybenzoate + H+ -> 2-Octaprenylphenol + CO2  (cytosol)
   Genes: k141_483_68

53. 2-Octaprenylphenol hydroxylase
   2-Octaprenylphenol + 0.5 O2 -> 2-Octaprenyl-6-hydroxyphenol  (cytosol)
   Genes: k141_88_12

54. Undecaprenyl diphosphate synthase, EC 2.5.1.31
   Farnesyl diphosphate + 8 Isopentenyl diphosphate + H+ -> 8 Diphosphate + Undecaprenyl diphosphate  (cytosol)
   Genes: k141_460_28 or (k141_1426_19 and k141_460_28)

55. Isopentenyl-diphosphate D-isomerase, EC 5.3.3.2
   Isopentenyl diphosphate <-> Dimethylallyl diphosphate  (cytosol)
   Genes: k141_483_19

56. Erythrose 4-phosphate dehydrogenase, EC 1.2.1.72
   D-Erythrose 4-phosphate + H2O + NAD+ <-> 4-Phospho-D-erythronate + 2 H+ + NADH  (cytosol)
   Genes: k141_168_13

57. GDP diphosphokinase, EC 2.7.6.5
   ATP + GDP -> AMP + H+ + Guanosine 3',5'-bis(diphosphate)  (cytosol)
   Genes: k141_19_30 or k141_477_39

58. Guanosine-3',5'-bis(diphosphate) 3'-diphosphatase, EC 3.1.7.2
   H2O + Guanosine 3',5'-bis(diphosphate) -> GDP + Diphosphate  (cytosol)
   Genes: k141_19_30 or k141_477_39

59. Glutathione oxidoreductase, EC 1.8.1.7
   Oxidized glutathione + H+ + NADPH <-> 2 Reduced glutathione + NADP+  (cytosol)
   Genes: k141_309_16 or k141_863_5

60. Glutathione hydralase (periplasmic), EC 3.4.19.13
   Reduced glutathione + H2O -> Cys Gly + L-Glutamate  (periplasm)

61. GTP cyclohydrolase I, EC 3.5.4.16
   GTP + H2O -> 2-Amino-4-hydroxy-6-(erythro-1,2,3-trihydroxypropyl)dihydropteridine triphosphate + Formate + H+  (cytosol)

62. Dihydroneopterin triphosphate pyrophosphatase, EC 3.6.1.67
   2-Amino-4-hydroxy-6-(erythro-1,2,3-trihydroxypropyl)dihydropteridine triphosphate + H2O -> Dihydroneopterin monophosphate + H+ + Diphosphate  (cytosol)
   Genes: k141_1321_12 or k141_309_80 or k141_79_20 or k141_91_1

63. Dihydroneopterin monophosphate dephosphorylase, EC 3.6.1.-
   Dihydroneopterin monophosphate + H2O -> Dihydroneopterin + Phosphate  (cytosol)
   Genes: k141_309_80 or k141_79_20 or k141_91_1

64. GTP diphosphokinase, EC 2.7.6.5
   ATP + GTP -> AMP + Guanosine 3'-diphosphate 5'-triphosphate + H+  (cytosol)
   Genes: k141_19_30 or k141_477_39

65. Guanosine 3'-diphosphate 5'-triphosphate 3'-diphosphatase, EC 3.1.7.2
   Guanosine 3'-diphosphate 5'-triphosphate + H2O -> GTP + Diphosphate  (cytosol)
   Genes: k141_19_30

66. Hydroxymethylpyrimidine kinase (ATP), EC 2.7.1.49
   4-Amino-5-hydroxymethyl-2-methylpyrimidine + ATP -> 4-Amino-2-methyl-5-phosphomethylpyrimidine + ADP + H+  (cytosol)
   Genes: k141_309_137 or k141_668_3

67. Phosphomethylpyrimidine kinase, EC 2.7.4.7
   4-Amino-2-methyl-5-phosphomethylpyrimidine + ATP -> 2-Methyl-4-amino-5-hydroxymethylpyrimidine diphosphate + ADP  (cytosol)
   Genes: k141_168_24 or k141_309_137 or k141_668_3

68. 2-Methyl-4-amino-5-hydroxymethylpyrimidine diphosphatase
   2-Methyl-4-amino-5-hydroxymethylpyrimidine diphosphate + H2O -> 4-Amino-2-methyl-5-phosphomethylpyrimidine + H+ + Phosphate  (cytosol)
   Genes: k141_1552_49 or k141_453_3 or k141_477_79

69. Isochorismate synthase, EC 5.4.4.2
   Chorismate <-> Isochorismate  (cytosol)

70. Isochorismatase, EC 3.3.2.1
   H2O + Isochorismate -> 2,3-Dihydro-2,3-dihydroxybenzoate + Pyruvate  (cytosol)

71. 2,3-dihydro-2,3-dihydroxybenzoate dehydrogenase, EC 1.3.1.28
   2,3-Dihydro-2,3-dihydroxybenzoate + NAD+ <-> 2,3-Dihydroxybenzoate + H+ + NADH  (cytosol)
   Genes: k141_1552_67 or k141_739_43

72. 1-hydroxy-2-methyl-2-(E)-butenyl 4-diphosphate reductase (ipdp), EC 1.17.1.2
   1-hydroxy-2-methyl-2-(E)-butenyl 4-diphosphate + H+ + NADH -> H2O + Isopentenyl diphosphate + NAD+  (cytosol)
   Genes: k141_309_77

73. Lipoate-ATP adenylate transferase, EC 2.7.7.63, 6.3.1.20
   ATP + Lipoate + H+ -> Lipoyl-AMP + Diphosphate  (cytosol)
   Genes: k141_309_55

74. Lipoyl-adenylate protein ligase
   Lipoyl-AMP -> AMP + Lipoate (protein bound)  (cytosol)
   Genes: k141_1097_12 or k141_309_55

75. L threonine kinase, EC 2.7.1.177
   ATP + L-Threonine -> ADP + H+ + L-Threonine O-3-phosphate  (cytosol)
   Genes: k141_473_10

76. L threonine phosphate decarboxylase, EC 4.1.1.81
   H+ + L-Threonine O-3-phosphate -> D-1-Aminopropan-2-ol O-phosphate + CO2  (cytosol)
   Genes: k141_1321_65

77. 3-methyl-2-oxobutanoate hydroxymethyltransferase, EC 2.1.2.11
   3-Methyl-2-oxobutanoate + H2O + 5,10-Methylenetetrahydrofolate -> 2-Dehydropantoate + 5,6,7,8-Tetrahydrofolate  (cytosol)

78. 2-dehydropantoate 2-reductase, EC 1.1.1.169
   2-Dehydropantoate + H+ + NADPH -> NADP+ + (R)-Pantoate  (cytosol)
   Genes: k141_808_2

79. NAD diphosphatase, EC 3.6.1.22, 3.6.1.9
   H2O + NAD+ -> AMP + 2 H+ + NMN  (cytosol)
   Genes: k141_1305_21

80. Nicotinamide-nucleotide adenylyltransferase, EC 2.7.7.1, 2.7.7.18
   ATP + H+ + NMN -> NAD+ + Diphosphate  (cytosol)
   Genes: k141_739_30

81. NMN nucleosidase, EC 3.2.2.14
   H2O + NMN -> H+ + Nicotinamide + Alpha-D-Ribose 5-phosphate  (cytosol)
   Genes: k141_168_4

82. Nicotinamidase, EC 3.5.1.19
   H2O + Nicotinamide -> Nicotinate + Ammonium  (cytosol)
   Genes: k141_1321_15 or k141_477_36

83. Nicotinic acid mononucleotide pyrophosphorylase, EC 6.3.4.21
   ATP + H2O + Nicotinate + 5-Phospho-alpha-D-ribose 1-diphosphate -> ADP + Nicotinate D-ribonucleotide + Phosphate + Diphosphate  (cytosol)
   Genes: k141_91_9

84. NAD kinase, EC 2.7.1.23
   ATP + NAD+ -> ADP + H+ + NADP+  (cytosol)
   Genes: k141_477_40

85. NAD nucleosidase, EC 3.2.2.5, 3.2.2.6, 3.5.1.-
   H2O + NAD+ -> ADPribose + H+ + Nicotinamide  (cytosol)

86. NAD synthase (nh3), EC 6.3.1.5, 6.3.5.1
   ATP + Deamino-NAD+ + Ammonium -> AMP + H+ + NAD+ + Diphosphate  (cytosol)
   Genes: k141_91_10 or k141_922_3

87. PNCDC, EC 4.1.1.30
   H+ + N-Pantothenoylcysteine -> CO2 + Pantetheine  (cytosol)
   Genes: k141_109_26

88. O-succinylbenzoate-CoA synthase, EC 4.2.1.113
   2-Succinyl-6-hydroxy-2,4-cyclohexadiene-1-carboxylate -> H2O + O-Succinylbenzoate  (cytosol)

89. O-succinylbenzoate-CoA ligase, EC 6.2.1.26
   ATP + CoA + O-Succinylbenzoate -> AMP + Diphosphate + O-Succinylbenzoyl-CoA  (cytosol)
   Genes: k141_1097_5

90. Naphthoate synthase, EC 4.1.3.36
   O-Succinylbenzoyl-CoA -> CoA + 1,4-Dihydroxy-2-naphthoate  (cytosol)

91. Thiamin pyrophosphatase, EC 3.6.1.-, 3.6.1.15
   H2O + Thiamine diphosphate -> H+ + Phosphate + Thiamin monophosphate  (cytosol)
   Genes: k141_1235_8 or k141_162_12

92. Pyridoxine 5'-phosphate oxidase (anaerboic
   NAD+ + Pyridoxine 5'-phosphate -> H+ + NADH + Pyridoxal 5'-phosphate  (cytosol)

93. Pyridoxine 5-phosphate phosphatase, EC 3.1.3.74
   H2O + Pyridoxine 5'-phosphate -> Phosphate + Pyridoxine  (cytosol)
   Genes: k141_1235_8 or k141_684_5

94. Pyridoxine kinase, EC 2.7.1.35
   ATP + Pyridoxine -> ADP + H+ + Pyridoxine 5'-phosphate  (cytosol)
   Genes: k141_309_137